A KEGG organism pathway
Organism: Burkholderia ambifaria MC40-6 (Prokaryotes > Bacteria > Betaproteobacteria > Burkholderia)
Projected from a reference pathway through KEGG orthologs, so not all of it need apply to this organism.

Reaction sequence 1
(1) Acetyl-CoA + Oxaloacetate <=> Citrate. Citrate + CoA <=> Acetyl-CoA + H2O + Oxaloacetate (R00351, EC 2.3.3.1, 2.3.3.5). Catalysed by citrate synthase: BamMC406_2452, BamMC406_3832, BamMC406_6077; 2-methylcitrate synthase: BamMC406_5388.
(2) Citrate <=> cis-Aconitate. Citrate <=> cis-Aconitate + H2O (R01325, EC 4.2.1.3). Catalysed by aconitate hydratase: BamMC406_3821; aconitate hydratase 2 / 2-methylisocitrate dehydratase: BamMC406_6450.
(3) cis-Aconitate <=> Isocitrate. Isocitrate <=> cis-Aconitate + H2O (R01900, EC 4.2.1.3). Catalysed by aconitate hydratase: BamMC406_3821; aconitate hydratase 2 / 2-methylisocitrate dehydratase: BamMC406_6450.
(4) Isocitrate => Glyoxylate. Isocitrate <=> Succinate + Glyoxylate (R00479, EC 4.1.3.1). Catalysed by isocitrate/methylisocitrate lyase: BamMC406_1950, BamMC406_4340.
(5) Acetyl-CoA + Glyoxylate <=> (S)-Malate. (S)-Malate + CoA <=> Acetyl-CoA + H2O + Glyoxylate (R00472, EC 2.3.3.9). Catalysed by malate synthase: BamMC406_1954, BamMC406_5495.
(6) (S)-Malate <=> Oxaloacetate. (S)-Malate + NAD+ <=> Oxaloacetate + NADH + H+ (R00342, EC 1.1.1.37). Catalysed by malate dehydrogenase: BamMC406_3825, BamMC406_4642.

Further reactions
  Acetyl-CoA => Acetoacetyl-CoA. 2 Acetyl-CoA <=> CoA + Acetoacetyl-CoA (R00238, EC 2.3.1.9). Catalysed by acetyl-CoA C-acetyltransferase: BamMC406_1701, BamMC406_2691, BamMC406_5531, BamMC406_5725.
  Acetoacetyl-CoA => (R)-3-Hydroxybutanoyl-CoA. (R)-3-Hydroxybutanoyl-CoA + NADP+ <=> Acetoacetyl-CoA + NADPH + H+ (R01977, EC 1.1.1.36). Catalysed by acetoacetyl-CoA reductase: BamMC406_1700, BamMC406_2690, BamMC406_4287.
  2-Phosphoglycolate => Glycolate. 2-Phosphoglycolate + H2O <=> Glycolate + Orthophosphate (R01334, EC 3.1.3.18). Catalysed by phosphoglycolate phosphatase: BamMC406_0464, BamMC406_0993, BamMC406_4767.
  Glycolate + Oxygen <=> Glyoxylate + Hydrogen peroxide (R00475, EC 1.1.3.15). Catalysed by glycolate dehydrogenase FAD-linked subunit: BamMC406_0650, BamMC406_5491; glycolate dehydrogenase FAD-binding subunit: BamMC406_0649, BamMC406_5492; glycolate dehydrogenase iron-sulfur subunit: BamMC406_0648, BamMC406_5493.
  Hydrogen peroxide => Oxygen. 2 Hydrogen peroxide <=> Oxygen + 2 H2O (R00009, EC 1.11.1.6). Catalysed by catalase: BamMC406_0015, BamMC406_4645, BamMC406_6342.
  Glyoxylate + L-Glutamate => 2-Oxoglutarate + Glycine. Glycine + 2-Oxoglutarate <=> Glyoxylate + L-Glutamate (R00372, EC 2.6.1.-). Catalysed by 2-aminoadipate transaminase: BamMC406_2269, BamMC406_3440, BamMC406_5814.
  Glyoxylate => Glycine. L-Alanine + Glyoxylate <=> Pyruvate + Glycine (R00369, EC 2.6.1.-). Catalysed by 2-aminoadipate transaminase: BamMC406_2269, BamMC406_3440, BamMC406_5814.
  Glycine => L-Serine. 5,10-Methylenetetrahydrofolate + Glycine + H2O <=> Tetrahydrofolate + L-Serine (R00945, EC 2.1.2.1). Catalysed by glycine hydroxymethyltransferase: BamMC406_0700, BamMC406_3363, BamMC406_5022.
  Hydroxypyruvate => D-Glycerate. D-Glycerate + NAD+ <=> Hydroxypyruvate + NADH + H+ (R01388, EC 1.1.1.29, 1.1.1.81). Catalysed by glycerate dehydrogenase: BamMC406_1619; glyoxylate/hydroxypyruvate/2-ketogluconate reductase: BamMC406_0983, BamMC406_1652; glyoxylate/hydroxypyruvate reductase: BamMC406_2869, BamMC406_6053.
  Hydroxypyruvate => D-Glycerate. D-Glycerate + NADP+ <=> Hydroxypyruvate + NADPH + H+ (R01392, EC 1.1.1.79, 1.1.1.81). Catalysed by glyoxylate/hydroxypyruvate/2-ketogluconate reductase: BamMC406_0983, BamMC406_1652; glyoxylate/hydroxypyruvate reductase: BamMC406_2869, BamMC406_6053.
  Glycine => Ammonia. Glycine + Tetrahydrofolate + NAD+ <=> 5,10-Methylenetetrahydrofolate + Ammonia + CO2 + NADH + H+ (R01221, EC 1.4.1.27). Catalysed by glycine cleavage system P protein (glycine dehydrogenase): BamMC406_0143; dihydrolipoyl dehydrogenase: BamMC406_1137, BamMC406_1432, BamMC406_2045; glycine cleavage system T protein (aminomethyltransferase): BamMC406_0145; glycine cleavage system H protein: BamMC406_0144.
  Glyoxylate => 2-Hydroxy-3-oxopropanoate. 2 Glyoxylate <=> 2-Hydroxy-3-oxopropanoate + CO2 (R00013, EC 4.1.1.47). Catalysed by tartronate-semialdehyde synthase: BamMC406_1787.
  Oxalate => Formate. Oxalate <=> Formate + CO2 (R00522, EC 4.1.1.2). Catalysed by oxalate decarboxylase: BamMC406_4476.
  Formate <=> CO2. Formate + NAD+ <=> H+ + CO2 + NADH (R00519, EC 1.17.1.9). Catalysed by formate dehydrogenase: BamMC406_4617; formate dehydrogenase major subunit: BamMC406_0907, BamMC406_3878, BamMC406_3879; formate dehydrogenase iron-sulfur subunit: BamMC406_0908, BamMC406_3880; formate dehydrogenase subunit delta: BamMC406_0906; formate dehydrogenase subunit gamma: BamMC406_0909, BamMC406_3881.
  Glycolate <=> Glyoxylate. Glycolate + NADP+ <=> Glyoxylate + NADPH + H+ (R00465, EC 1.1.1.79). Catalysed by glyoxylate/hydroxypyruvate/2-ketogluconate reductase: BamMC406_0983, BamMC406_1652; glyoxylate/hydroxypyruvate reductase: BamMC406_2869, BamMC406_6053.
  Glycolate => Glyoxylate. Glycolate + Acceptor <=> Glyoxylate + Reduced acceptor (R00476, EC 1.1.99.14). Catalysed by glycolate dehydrogenase FAD-linked subunit: BamMC406_0650, BamMC406_5491; glycolate dehydrogenase FAD-binding subunit: BamMC406_0649, BamMC406_5492; glycolate dehydrogenase iron-sulfur subunit: BamMC406_0648, BamMC406_5493.
  Glycolate <=> Glyoxylate. Glycolate + NAD+ <=> Glyoxylate + NADH + H+ (R00717, EC 1.1.1.29). Catalysed by glycerate dehydrogenase: BamMC406_1619.
  L-Glutamate => L-Glutamine. ATP + L-Glutamate + Ammonia <=> ADP + Orthophosphate + L-Glutamine (R00253, EC 6.3.1.2). Catalysed by glutamine synthetase: BamMC406_2059, BamMC406_2079, BamMC406_2903, BamMC406_4806.
  Hydroxypyruvate <=> 2-Hydroxy-3-oxopropanoate (R01394, EC 5.3.1.22). Catalysed by hydroxypyruvate isomerase: BamMC406_1788.
  D-Glycerate <=> 2-Hydroxy-3-oxopropanoate. D-Glycerate + NAD+ <=> 2-Hydroxy-3-oxopropanoate + NADH + H+ (R01745, EC 1.1.1.60). Catalysed by 2-hydroxy-3-oxopropionate reductase: BamMC406_1789.
  D-Glycerate <=> 2-Hydroxy-3-oxopropanoate. D-Glycerate + NADP+ <=> 2-Hydroxy-3-oxopropanoate + NADPH + H+ (R01747, EC 1.1.1.60). Catalysed by 2-hydroxy-3-oxopropionate reductase: BamMC406_1789.
  D-Glycerate => 2-Phospho-D-glycerate. D-Glycerate + ATP <=> 2-Phospho-D-glycerate + ADP (R08572, EC 2.7.1.165). Catalysed by glycerate 2-kinase: BamMC406_1843.
  Acetate => Acetyl-CoA. ATP + Acetate + CoA <=> AMP + Diphosphate + Acetyl-CoA (R00235, EC 6.2.1.1). Catalysed by acetyl-CoA synthetase: BamMC406_1226, BamMC406_2109, BamMC406_4903, BamMC406_5727, BamMC406_5891.
  4-Hydroxy-2-oxoglutarate <=> Pyruvate + Glyoxylate (R00470, EC 4.1.3.42). Catalysed by 2-dehydro-3-deoxyphosphogluconate aldolase / (4S)-4-hydroxy-2-oxoglutarate aldolase: BamMC406_0582.
  N-Formylderivatives => Formate. N-Formyl-L-glutamate + H2O <=> Formate + L-Glutamate (R00525, EC 3.5.1.68). Catalysed by N-formylglutamate deformylase: BamMC406_2082.
  N-Formylderivatives => Formate. 10-Formyltetrahydrofolate + H2O <=> Formate + Tetrahydrofolate (R00944, EC 3.5.1.10). Catalysed by formyltetrahydrofolate deformylase: BamMC406_2699, BamMC406_5011.
  N-Formylderivatives => Formate. L-Formylkynurenine + H2O <=> Formate + L-Kynurenine (R01959, EC 3.5.1.9). Catalysed by arylformamidase: BamMC406_2496.
  meso-Tartaric acid <=> 2-Hydroxy-3-oxosuccinate. meso-Tartaric acid + NAD+ <=> 2-Hydroxy-3-oxosuccinate + NADH + H+ (R02545, EC 1.1.1.93). Catalysed by tartrate dehydrogenase/decarboxylase / D-malate dehydrogenase: BamMC406_3119, BamMC406_3593.
  (R,R)-Tartaric acid <=> 2-Hydroxy-3-oxosuccinate. (R,R)-Tartaric acid + NAD+ <=> 2-Hydroxy-3-oxosuccinate + NADH + H+ (R06180, EC 1.1.1.93). Catalysed by tartrate dehydrogenase/decarboxylase / D-malate dehydrogenase: BamMC406_3119, BamMC406_3593.

Compounds on the reference map, across all species
Oxygen; CO2; Ammonia; Pyruvate; Acetyl-CoA; L-Glutamate; 2-Oxoglutarate; Hydrogen peroxide; Acetate; Oxaloacetate; Glycine; Succinate; Glyoxylate; L-Aspartate; Formate; L-Glutamine; L-Serine; Succinyl-CoA; Propanoyl-CoA; Glycerone phosphate; Butanoyl-CoA; (S)-Malate; Citrate; Glycolate; Hydroxypyruvate; 3-Phospho-D-glycerate; Oxalate; D-Glycerate; Glycolaldehyde; Isocitrate; Oxalyl-CoA; Acetoacetyl-CoA; cis-Aconitate; meso-Tartaric acid; 2-Phospho-D-glycerate; (S)-Methylmalonyl-CoA; Formyl-CoA; Crotonoyl-CoA; Pentanoyl-CoA; (R,R)-Tartaric acid; Dihydroxyfumarate; 2-Phosphoglycolate; 4-Hydroxy-2-oxoglutarate; 2-Hydroxy-3-oxopropanoate; D-Ribulose 1,5-bisphosphate; (R)-Methylmalonyl-CoA; Ethylene glycol; Mesaconate; 3-Ethylmalate; 3-Oxalomalate; 3-Propylmalate; Formyl phosphate; 2-Hydroxy-3-oxoadipate; 2-Hydroxy-3-oxosuccinate; trans-2,3-Epoxysuccinate; (R)-3-Hydroxybutanoyl-CoA; L-threo-3-Methylaspartate; L-Malyl-CoA; Iminoaspartate; L-erythro-3-Methylmalyl-CoA; 2-Methylfumaryl-CoA; N-Formylderivatives; (2S)-Ethylmalonyl-CoA; (2S)-Methylsuccinyl-CoA; D-erythro-3-Hydroxyaspartate; (2R)-Ethylmalonyl-CoA; D-Ribulose 1-phosphate

The pathway described above: Glyoxylate and dicarboxylate metabolism - Burkholderia ambifaria MC40-6
KEGG pathway bac00630
Class: Metabolism > Carbohydrate metabolism

Modules complete in this genome
  Glyoxylate cycle (M00012)
  Glycine cleavage system (M00621)

Related pathways
  Glycolysis / Gluconeogenesis; Citrate cycle (TCA cycle); Pentose phosphate pathway; Ascorbate and aldarate metabolism; Fatty acid degradation; Purine metabolism; Alanine, aspartate and glutamate metabolism; Glycine, serine and threonine metabolism; Cysteine and methionine metabolism; Pyruvate metabolism; Carbon fixation by Calvin cycle; Vitamin B6 metabolism; Nitrogen metabolism
